sucrose degradation I (sucrose phosphotransferase) in Fusobacterium mortiferum ATCC 9817
Subsystem of Generated by homology with MetaCyc database (JunGeng/Microbiota-D3), a genome-scale metabolic model of Fusobacterium mortiferum ATCC 9817. It holds 3 reactions and 6 genes.

- Hpr-pi-phospho-L-histidines + sucrose => sucrose 6G-phosphate + -His- in the system. Enzyme IIscr (EC 2.7.1.211), encoded by C4N19_RS08045 [WP_005884803.1].
- sucrose 6G-phosphate + H2O => beta-D-fructofuranose + beta-D-glucose 6-phosphate in the system. sucrose hydrolase;sucrase;sucrose-6-phosphate hydrolase, encoded by C4N19_RS08040 [WP_005884801.1] or C4N19_RS09605 [WP_005885459.1].
- ATP + beta-D-fructofuranose => ADP + beta-D-fructofuranose 6-phosphate + H+ in the system. fructokinase;ATP:D-fructose 6-phosphotransferase;manno(fructo)kinase (EC 2.7.1.4), encoded by C4N19_RS08035 [WP_005884799.1] or C4N19_RS03560 [WP_005885739.1] or WP_106991806.1.

Genes: C4N19_RS08035, C4N19_RS03560, WP_106991806.1, C4N19_RS08040, C4N19_RS09605, C4N19_RS08045